Galactose metabolism in Staphylococcus aureus subsp aureus 103564
Subsystem of AGORA2 Staphylococcus aureus subsp aureus 103564, a genome-scale metabolic model of Staphylococcus aureus subsp aureus 103564, version 2.01. It holds 9 reactions and 6 genes.

- Water + Lactose 6-phosphate ⇌ 6-Phospho-D-galactose + D-glucose in the cytosol. 6-phospho-beta-galactosidase (EC 3.2.1.85), no gene assigned.
- Water + Lactose 6-phosphate ⇌ 6-Phospho-D-galactose + beta D-glucose in the cytosol. 6-phospho-beta-galactosidase (EC 3.2.1.85), encoded by S103564_RS10020.
- 6-Phospho-D-galactose ⇌ D-Tagatose 6-phosphate in the cytosol. galactose-6-phosphate isomerase (EC 5.3.1.26), no gene assigned.
- Galactitol 1-phosphate + Nicotinamide adenine dinucleotide ⇌ proton + Nicotinamide adenine dinucleotide - reduced + D-Tagatose 6-phosphate in the cytosol. Galactitol-1-phosphate dehydrogenase (EC 1.1.1.251), encoded by S103564_RS13210.
- ATP + D-Galactose → ADP + D-galactopyranose 1-phosphate + proton in the cytosol. Galactokinase (EC 2.7.1.6), no gene assigned.
- D-galactopyranose 1-phosphate + UDPglucose ⇌ D-Glucose 1-phosphate + UDP-D-galactose(2-) in the cytosol. UDPglucose-Hexose-1-Phosphate Uridylyltransferase (EC 2.7.7.12), no gene assigned.
- D-Glucose 1-phosphate + proton + UTP ⇌ Diphosphate + UDPglucose in the cytosol. UTP-Glucose-1-Phosphate Uridylyltransferase (EC 2.7.7.9), encoded by S103564_RS12080.
- UDPglucose ⇌ UDP-D-galactose(2-) in the cytosol. UDPglucose 4-Epimerase (EC 5.1.3.2), encoded by S103564_RS12140 or S103564_RS07830.
- D-Tagatose 1,6-biphosphate ⇌ Dihydroxyacetone phosphate + Glyceraldehyde 3-phosphate in the cytosol. Tagatose-bisphosphate aldolase (EC 4.1.2.40), encoded by S103564_RS10035.

Genes: S103564_RS10020, S103564_RS12080, S103564_RS13210, S103564_RS10035, S103564_RS12140, S103564_RS07830